One subsystem of AGORA2 Lactobacillus plantarum 16, a genome-scale metabolic model of Lactobacillus plantarum 16, version 2.01: 10 reactions and 31 genes.
Reactions are grouped by the subsystem they have in other AGORA2 strains.

reaction | equation | compartment | EC | gene rule | PMID
2-Hydroxybutyrate:NAD+ Oxidoreductase | 2-Hydroxybutyrate + NAD+ ⇌ 2-Oxobutanoate + H+ + NADH | cytoplasm | 1.1.1.27 | LP16_RS02265 or LP16_RS08380 or WP_003642078.1 or LP16_RS09330 or LP16_RS04420 or C7M33_RS01405 or WP_003644108.1 or LP16_RS04800 or LP16_RS01510 or WP_016527023.1 or WP_003646436.1 | -
2-Oxobutanoate formate lyase | 2-Oxobutanoate + CoA → Formate + Propanoyl-CoA | cytoplasm | 2.3.1.54 | LP16_RS13050 | -
Propanoyl-CoA:acetyl-CoA C-acyltransferase | choloyl-CoA(4-) + Propanoyl-CoA ⇌ 3alpha,7alpha,12alpha-trihydroxy-24-oxo-5beta-cholestan-26-oyl-CoA(4-) + CoA | cytoplasm | - | WP_016527291.1 or LP16_RS11360 or C7M33_RS14465 or LP16_RS07540 | -
Phosphate acetyltransferase | phosphate + Propanoyl-CoA → CoA + Propanoyl phosphate | cytoplasm | 2.3.1.8 | pta or LP16_RS03175 | -
Propionate kinase | ADP + Propanoyl phosphate ⇌ ATP + Propionate | cytoplasm | 2.7.2.1 | C7M33_RS00930 or LP16_RS08885 or LP16_RS01330 or LP16_RS00915 or C7M33_RS07200 or WP_003646419.1 | -
S 2 Methyl 3 oxopropanoyl CoA pyruvate carboxyltransferase | (S)-methylmalonyl-CoA(5-) + Pyruvate ⇌ Oxaloacetate + Propanoyl-CoA | cytoplasm | - | WP_003645876.1 or LP16_RS10705 | -
Malonyl CoA pyruvate carboxytransferase | Malonyl-CoA + Pyruvate ⇌ Acetyl-CoA + Oxaloacetate | cytoplasm | - | WP_003645876.1 or LP16_RS10705 | -
ATP:branched-chain-fatty-acid 1-phosphotransferase | ATP + H+ + Isobutyrate, 2-Methylpropanoate ⇌ 2-Methylpropanoyl phosphate + ADP | cytoplasm | - | WP_016526996.1 or C7M33_RS01200 | -
(S)-Methylmalonyl-CoA hydrolase | H2O + (S)-methylmalonyl-CoA(5-) ⇌ Methylmalonate + CoA + H+ | cytoplasm | - | LP16_RS06520 | -
3-Oxopropanoate:NADP+ oxidoreductase (decarboxylating, CoA-acetylating) | CoA + 3-oxopropanoate + NADP+ ⇌ H+ + Malonyl-CoA + NADPH | cytoplasm | - | C7M33_RS01970 or LP16_RS10275 | -

Genes: LP16_RS02265, LP16_RS08380, WP_003642078.1, LP16_RS09330, LP16_RS04420, C7M33_RS01405, WP_003644108.1, LP16_RS04800, LP16_RS01510, WP_016527023.1, WP_003646436.1, WP_016526996.1, C7M33_RS01200, WP_003645876.1, LP16_RS10705, LP16_RS06520, C7M33_RS01970, LP16_RS10275, LP16_RS13050, C7M33_RS00930, LP16_RS08885, LP16_RS01330, LP16_RS00915, C7M33_RS07200, WP_003646419.1, WP_016527291.1, LP16_RS11360, C7M33_RS14465, LP16_RS07540, pta, LP16_RS03175

Subsystem: Propanoate metabolism